Butanoate metabolism in Escherichia coli DEC6B
Subsystem of AGORA2 Escherichia coli DEC6B, a genome-scale metabolic model of Escherichia coli DEC6B, version 2.01. It holds 9 reactions and 9 genes.

1. (S)-3-Hydroxybutanoyl-coa[c] 3-epimerase, EC 5.1.2.3
   (S)-3-hydroxybutanoyl-CoA(4-) ⇌ (R)-3-hydroxybutanoyl-CoA(4-)  (cytosol)
   Genes: ECDEC6B_RS02820 or ECDEC6B_RS02820
   MetaNetX MNXR6494

2. Acetyl-CoA:acetoacetyl-CoA transferase, reversible, EC 2.8.3.8
   Acetoacetyl-CoA + Acetate ⇌ Acetoacetate + Acetyl-CoA  (cytosol)
   Genes: (ECDEC6B_RS10355 or ECDEC6B_RS13800) and (ECDEC6B_RS10350 or ECDEC6B_RS13800)
   MetaNetX MNXR340

3. (R)-3-Hydroxybutanoate:NAD+ oxidoreductase, EC 1.1.1.30
   (R)-3-hydroxybutyrate + Nicotinamide adenine dinucleotide ⇌ Acetoacetate + proton + Nicotinamide adenine dinucleotide - reduced  (cytosol)
   Genes: ECDEC6B_RS0126025
   MetaNetX MNXR943

4. Acetyl-CoA:butyrate-CoA transferase, reversible, EC 2.8.3.8
   Acetate + Butanoyl-CoA ⇌ Acetyl-CoA + Butyrate  (cytosol)
   Genes: (ECDEC6B_RS13800 or ECDEC6B_RS10355) and (ECDEC6B_RS10350 or ECDEC6B_RS13800)
   MetaNetX MNXR980

5. glutaryl-CoA dehydrogenase, EC 1.3.8.6
   Flavin adenine dinucleotide oxidized + glutaryl-CoA(5-) + proton → crotonoyl-CoA(4-) + Carbon dioxide + Flavin adenine dinucleotide reduced  (cytosol)
   MetaNetX MNXR83034

6. acyl-CoA dehydrogenase (butanoyl-CoA), EC 1.3.8.1
   crotonoyl-CoA(4-) + proton + Nicotinamide adenine dinucleotide - reduced ⇌ Butanoyl-CoA + Nicotinamide adenine dinucleotide  (cytosol)
   Genes: ECDEC6B_RS22065
   MetaNetX MNXR410

7. malate decarboxylating oxidoreductase (decarboxylating), EC 1.1.1.83
   D-Malate + Nicotinamide adenine dinucleotide → Carbon dioxide + Nicotinamide adenine dinucleotide - reduced + Pyruvate  (cytosol)
   Genes: ECDEC6B_RS13115 and ECDEC6B_RS13115
   MetaNetX MNXR3382

8. succinate-semialdehyde dehydrogenase (NAD), reversible, EC 1.2.1.16, 1.2.1.24
   Water + Nicotinamide adenine dinucleotide + Succinic semialdehyde ⇌ 2 proton + Nicotinamide adenine dinucleotide - reduced + Succinate  (cytosol)
   Genes: ECDEC6B_RS14550
   MetaNetX MNXR4909

9. succinate-semialdehyde dehydrogenase (NADP), reversible, EC 1.2.1.16
   Water + Nicotinamide adenine dinucleotide phosphate + Succinic semialdehyde ⇌ 2 proton + Nicotinamide adenine dinucleotide phosphate - reduced + Succinate  (cytosol)
   Genes: ECDEC6B_RS08295
   MetaNetX MNXR4910

Genes: ECDEC6B_RS02820, ECDEC6B_RS10355, ECDEC6B_RS13800, ECDEC6B_RS10350, ECDEC6B_RS22065, ECDEC6B_RS0126025, ECDEC6B_RS13115, ECDEC6B_RS14550, ECDEC6B_RS08295